Methane metabolism in Escherichia coli NA114
Subsystem of AGORA2 Escherichia coli NA114, a genome-scale metabolic model of Escherichia coli NA114, version 2.01. It holds 5 reactions and 6 genes.

- D-arabino-6-Phospho-hex-3-ulose ⇌ D-Fructose 6-phosphate in the cytosol. 6-phospho-3-hexuloisomerase (EC 5.3.1.27), encoded by WP_000339043.1 or (ECNA114_RS10790 or WP_001149592.1).
- alpha,beta-Dihydroxyethyl-ThDP + formaldehyde ⇌ glycerone + H+ + Thiamine diphosphate in the cytosol. alpha,beta-Dihydroxyethyl-TPP:formaldehyde glycolaldehydetransferase, encoded by WP_000006816.1.
- formaldehyde + D-xylulose 5-phosphate(2-) ⇌ glycerone + Glyceraldehyde 3-phosphate in the cytosol. D-Xylulose-5-phosphate:formaldehyde glycolaldehydetransferase, encoded by WP_000006816.1.
- hydroxymethylglutathione + NAD+ ⇌ S-formylglutathionate(1-) + H+ + NADH in the cytosol. formaldehyde dehydrogenase (EC 1.1.1, 1.1.1.284), encoded by ECNA114_RS02775 or WP_000842109.1.
- S-(hydroxymethyl)glutathione(1-) + NADP+ ⇌ S-formylglutathionate(1-) + H+ + NADPH in the cytosol. S-(hydroxymethyl)glutathione:NADP+ oxidoreductase (EC 1.1.1.284), encoded by WP_000842109.1 or ECNA114_RS02775.

Genes: WP_000339043.1, ECNA114_RS10790, WP_001149592.1, WP_000006816.1, ECNA114_RS02775, WP_000842109.1